Terpenoid Biosynthesis in an organism or community that the file does not name
Subsystem of Model Exported from COBRA Toolbox (LucaKristinas/msc-thesis-metabolism-to-ecology), a genome-scale metabolic model of an organism or community that the file does not name. It holds 14 reactions and 9 genes.

reaction | equation | compartment | EC | gene rule | PMID
DXPS: 1-deoxy-D-xylulose 5-phosphate synthase | H+ + Pyruvate + Glyceraldehyde 3-phosphate => CO2 + 1-deoxy-D-xylulose 5-phosphate | cytosol | 2.2.1.7 | G_I3242_02475 | -
DXPRIi: 1-deoxy-D-xylulose reductoisomerase | H+ + NADPH + 1-deoxy-D-xylulose 5-phosphate => NADP+ + 2-C-methyl-D-erythritol 4-phosphate | cytosol | 1.1.1.267 | G_I3242_07055 | -
MEPCT: 2-C-methyl-D-erythritol 4-phosphate cytidylyltransferase | H+ + CTP + 2-C-methyl-D-erythritol 4-phosphate => Diphosphate + 4-(cytidine 5'-diphospho)-2-C-methyl-D-erythritol | cytosol | 2.7.7.60 | G_I3242_01500 | -
CDPMEK: 4-(cytidine 5'-diphospho)-2-C-methyl-D-erythritol kinase | ATP + 4-(cytidine 5'-diphospho)-2-C-methyl-D-erythritol => ADP + H+ + 2-phospho-4-(cytidine 5'-diphospho)-2-C-methyl-D-erythritol | cytosol | 2.7.1.148 | G_I3242_10040 | -
MECDPS: 2-C-methyl-D-erythritol 2,4-cyclodiphosphate synthase | 2-phospho-4-(cytidine 5'-diphospho)-2-C-methyl-D-erythritol => CMP + 2-C-methyl-D-erythritol 2,4-cyclodiphosphate | cytosol | 4.6.1.12 | G_I3242_03215 | -
MECDPDH4: 2-C-methyl-D-erythritol 2,4-cyclodiphosphate dehydratase; 1-hydroxy-2-methyl-2-(E)-butenyl 4-diphosphate synthase | H+ + 2-C-methyl-D-erythritol 2,4-cyclodiphosphate + 2 ferredoxin (reduced) 2[4Fe-4S] => H2O + 1-hydroxy-2-methyl-2-(E)-butenyl 4-diphosphate + 2 ferredoxin (oxidized) 2[4Fe-4S] | cytosol | 1.17.7.1 | G_I3242_07050 | 15792953
IPDPS: 1-hydroxy-2-methyl-2-(E)-butenyl 4-diphosphate reductase (ipdp) | H+ + NADH + 1-hydroxy-2-methyl-2-(E)-butenyl 4-diphosphate => H2O + NAD+ + Isopentenyl diphosphate | cytosol | 1.17.1.2 | G_I3242_06495 | -
OCTDPS: Octaprenyl pyrophosphate synthase | 5 Isopentenyl diphosphate + Farnesyl diphosphate => 5 Diphosphate + all-trans-Octaprenyl diphosphate | cytosol | 2.5.1.90 | G_I3242_06165 | -
DMATT: dimethylallyltranstransferase | Isopentenyl diphosphate + Dimethylallyl diphosphate => Diphosphate + Geranyl diphosphate | cytosol | 2.5.1.1 | G_I3242_06165 | -
GRTT: geranyltranstransferase | Isopentenyl diphosphate + Geranyl diphosphate => Diphosphate + Farnesyl diphosphate | cytosol | 2.5.1.10 | G_I3242_06165 | -
FRTT: farnesyltranstransferase | Isopentenyl diphosphate + Farnesyl diphosphate => Diphosphate + Geranylgeranyl diphosphate | cytosol | 2.5.1.29 | G_I3242_06165 | -
UDCPDPS: Undecaprenyl diphosphate synthase | 8 Isopentenyl diphosphate + Farnesyl diphosphate => 8 Diphosphate + Undecaprenyl diphosphate | cytosol | 2.5.1.31 | G_I3242_07035 | -
DMPPS: 1-hydroxy-2-methyl-2-(E)-butenyl 4-diphosphate reductase (dmpp) | H+ + NADH + 1-hydroxy-2-methyl-2-(E)-butenyl 4-diphosphate => H2O + NAD+ + Dimethylallyl diphosphate | cytosol | 1.17.1.2 | G_I3242_06495 | -
MECDPDH2: 2C-methyl-D-erythritol 2,4 cyclodiphosphate dehydratase | NADH + 2-C-methyl-D-erythritol 2,4-cyclodiphosphate => H2O + NAD+ + 1-hydroxy-2-methyl-2-(E)-butenyl 4-diphosphate | cytosol | - | G_I3242_07050 | -